Galactose metabolism in an organism or community that the file does not name
Subsystem of tarmodel3 (hongzhonglu/AlphaGEM), a genome-scale metabolic model of an organism or community that the file does not name. It holds 10 reactions and 5 genes.

reaction | equation | compartment | EC | gene rule | PMID
ATP:alpha-D-galactose 1-phosphotransferase | ATP + alpha-D-Galactose => ADP + alpha-D-galactose 1-phosphate + H+ | cytosol | - | Q59VY8 | -
galactose-1-phosphate uridylyltransferase | alpha-D-galactose 1-phosphate + H+ + UTP => diphosphate + UDP-D-galactose | cytosol | 2.7.7.12 | A0A1D8PCM2 | -
UDPglucose 4-epimerase | UDP-D-glucose <=> UDP-D-galactose | cytosol | 5.1.3.2, 5.1.3.3 | Q59VY4 or A0A1D8PCN0 | -
UDPglucose--hexose-1-phosphate uridylyltransferase | alpha-D-galactose 1-phosphate + UDP-D-glucose <=> D-glucose 1-phosphate + UDP-D-galactose | cytosol | 2.7.7.12 | A0A1D8PCM2 | -
UTP-glucose-1-phosphate uridylyltransferase | D-glucose 1-phosphate + H+ + UTP <=> diphosphate + UDP-D-glucose | cytosol | 2.7.7.9 | Q59KI0 | 7588797
ATP:D-tagatose 6-phosphotransferase | ATP + D-tagatose => ADP + H+ + D-tagatofuranose 6-phosphate | cytosol | 2.7.1.101 | - | -
D-tagatose 6-phosphate 4-epimerase | D-tagatofuranose 6-phosphate <=> D-fructose 6-phosphate | cytosol | - | - | -
a-galactosidase (stachyose) | H2O + stachyose => D-galactose + raffinose | cytosol | 3.2.1.22 | - | -
galactokinase | ATP + D-galactose => ADP + alpha-D-galactose 1-phosphate + H+ | cytosol | 2.7.1.6 | Q59VY8 | -
stachyose synthase | sucrose + stachyose => 2 raffinose | cytosol | 2.4.1.- | - | -